De Novo Triacylglycerol Biosynthesis TG(20:0/a-15:0/17:0) (SMP0033960, PW034862)

Organism: Homo sapiens
Category: Metabolite Pathway / Metabolic

Reactions and transport
1. NADH + Dihydroxyacetone phosphate + Hydrogen Ion => NAD + Glycerol 3-phosphate; enzyme: Glycerol-3-phosphate dehydrogenase [NAD(+)], cytoplasmic (GPD1)
2. Eicosanoyl-CoA + Glycerol 3-phosphate => Coenzyme A + LPA(20:0/0:0); enzyme: Glycerol-3-phosphate acyltransferase 1, mitochondrial (GPAM)
3. LPA(20:0/0:0) + Anteisopentadecanoyl-CoA => Coenzyme A + PA(20:0/a-15:0); enzyme: 1-acyl-sn-glycerol-3-phosphate acyltransferase alpha (AGPAT1)
4. PA(20:0/a-15:0) + Water => Phosphate + DG(20:0/a-15:0/0:0); enzyme: Phosphatidate phosphatase LPIN1 (LPIN1)
5. Heptadecanoyl-CoA + DG(20:0/a-15:0/0:0) => Coenzyme A + TG(20:0/a-15:0/17:0); enzyme: Diacylglycerol O-acyltransferase 1 (DGAT1)

Linked pathways
Glycolysis via Dihydroxyacetone phosphate

Proteins
Glycerol-3-phosphate acyltransferase 1, mitochondrial (GPAM, Q9HCL2); Glycerol-3-phosphate dehydrogenase [NAD(+)], cytoplasmic (GPD1, P21695); 1-acyl-sn-glycerol-3-phosphate acyltransferase alpha (AGPAT1, Q99943); Diacylglycerol O-acyltransferase 1 (DGAT1, O75907); Phosphatidate phosphatase LPIN1 (LPIN1, Q14693)

Metabolites
Anteisopentadecanoyl-CoA; Coenzyme A; DG(20:0/a-15:0/0:0); Dihydroxyacetone phosphate; Eicosanoyl-CoA; Glycerol 3-phosphate; Heptadecanoyl-CoA; Hydrogen Ion; LPA(20:0/0:0); NAD; NADH; PA(20:0/a-15:0); Phosphate; TG(20:0/a-15:0/17:0); Water

Summary
A triglyceride (TG, triacylglycerol, TAG, or triacylglyceride) is an ester derived from glycerol and three fatty acids. Triglycerides are the main constituents of body fat in humans and other animals, as well as vegetable fat. They are also present in the blood to enable the bidirectional transference of adipose fat and blood glucose from the liver, and are a major component of human skin oils. (Wikipedia) De novo biosynthesis of triglycerides is also known as the phosphatidic acid pathway, and it is mainly associated with the liver and adipose tissue. All membrane-localized enzymes are coloured dark green in the image. First, dihydroxyacetone phosphate (or glycerone phosphate) from glycolysis is used by the cytosolic enzyme glycerol-3-phosphate dehydrogenase [NAD(+)] to synthesize sn-glycerol 3-phosphate. Second, the mitochondrial outer membrane enzyme glycerol-3-phosphate acyltransferase esterifies an acyl-group to the sn-1 position of sn-glycerol 3-phosphate to form 1-acyl-sn-glycerol 3-phosphate (lysophosphatidic acid or LPA). The next three steps are localized to the endoplasmic reticulum membrane. The enzyme 1-acyl-sn-glycerol-3-phosphate acyltransferase converts LPA into phosphatidic acid (1,2-diacyl-sn-glycerol 3-phosphate) by esterifying an acyl-group to the sn-2 position of the glycerol backbone. Next, magnesium-dependent phosphatidate phosphatase catalyzes the conversion of phosphatidic acid into diacylglycerol. Last, the enzyme diacylglycerol O-acyltransferase synthesizes triacylglycerol from diacylglycerol and a fatty acyl-CoA.

References
PMID 18238778, PMID 21873652, PMID 16214399, PMID 8944226, PMID 24549054, PMID 7772607, PMID 14702039, PMID 17974005